A KEGG organism pathway
Organism: Campylobacter jejuni subsp. jejuni YH001 (Prokaryotes > Bacteria > Campylobacterota > Campylobacter)
Derived from the reference map by orthology, which does not show that the pathway is active here.

## Reactions
- Succinate + Quinone => Fumarate + Hydroquinone. Quinone + Succinate <=> Hydroquinone + Fumarate (R02164, EC 1.3.5.1). Catalysed by succinate dehydrogenase flavoprotein subunit: frdA (QZ67_00412); succinate dehydrogenase iron-sulfur subunit: sdhB (QZ67_00443); succinate dehydrogenase cytochrome b subunit: sdhE (QZ67_00444); succinate dehydrogenase iron-sulfur subunit: frdB (QZ67_00413); succinate dehydrogenase subunit C: frdC (QZ67_00411).
- Ubiquinone + NADH + H+ => Ubiquinol + NAD+. Ubiquinone + NADH + H+ + 4 H+ <=> Ubiquinol + NAD+ + 4 H+ (R11945, EC 7.1.1.2). Catalysed by NADH-quinone oxidoreductase subunit A: nuoA (QZ67_01702); NADH-quinone oxidoreductase subunit B: nuoB (QZ67_01701); NADH-quinone oxidoreductase subunit C: nuoC (QZ67_01700); NADH-quinone oxidoreductase subunit D: nuoD (QZ67_01699); NADH-quinone oxidoreductase subunit E: QZ67_01698; NADH-quinone oxidoreductase subunit F: QZ67_01697; NADH-quinone oxidoreductase subunit G: nuoG (QZ67_01696); NADH-quinone oxidoreductase subunit H: nuoH (QZ67_01695); NADH-quinone oxidoreductase subunit I: nuoI (QZ67_01694); NADH-quinone oxidoreductase subunit J: nuoJ (QZ67_01693); NADH-quinone oxidoreductase subunit K: nuoK (QZ67_01692); NADH-quinone oxidoreductase subunit L: nuoL (QZ67_01690); NADH-quinone oxidoreductase subunit M: nuoM (QZ67_01689); NADH-quinone oxidoreductase subunit N: nuoN (QZ67_01688).

## Other genes on the map
- petA (QZ67_01261): ubiquinol-cytochrome c reductase iron-sulfur subunit [K00411; EC 7.1.1.8]
- petB (QZ67_01260): cytochrome bc complex cytochrome b subunit [K00412]
- petC (QZ67_01259): c-type cytochrome [K00413]
- ccoN (QZ67_01619): cytochrome-c oxidase, cbb3-type subunit I [K00404; EC 7.1.1.9]
- ccoO (QZ67_01618): cytochrome-c oxidase, cbb3-type subunit II [K00405]
- ccoQ (QZ67_02510): cytochrome c oxidase, cbb3-type, CcoQ subunit [K00407]
- ccoP (QZ67_01617): cbb3-type cytochrome c oxidase N-terminal domain-containing protein [K00406]
- cydA (QZ67_00088): cytochrome ubiquinol oxidase subunit I [K00425; EC 7.1.1.7]
- cydB (QZ67_00089): cytochrome d ubiquinol oxidase subunit II [K00426; EC 7.1.1.7]
- QZ67_01230: c-type cytochrome [K08738]
- atpA (QZ67_00111): F0F1 ATP synthase subunit alpha [K02111; EC 7.1.2.2, 7.2.2.1]
- atpD (QZ67_00113): F0F1 ATP synthase subunit beta [K02112; EC 7.1.2.2, 7.2.2.1]
- atpG (QZ67_00112): ATP synthase F1 subunit gamma [K02115]
- atpH (QZ67_00110): F0F1 ATP synthase subunit delta [K02113]
- atpC (QZ67_00114): ATP synthase F1 subunit epsilon [K02114]
- atpB (QZ67_01279): F0F1 ATP synthase subunit A [K02108]
- QZ67_00107: FoF1 ATP synthase subunit B' [K02109]
- QZ67_02165: F0F1 ATP synthase subunit B [K02109]
- atpE (QZ67_01004): F0F1 ATP synthase subunit C [K02110]
- ppa (QZ67_00654): inorganic diphosphatase [K01507; EC 3.6.1.1]
- ppk (QZ67_01496): RNA degradosome polyphosphate kinase [K00937; EC 2.7.4.1]

The pathway described above: Oxidative phosphorylation - Campylobacter jejuni subsp. jejuni YH001
KEGG pathway cjy00190
Class: Metabolism > Energy metabolism

## Modules complete in this genome
- Cytochrome c oxidase, cbb3-type (M00156)
- NADH:quinone oxidoreductase, prokaryotes (M00144)
- Cytochrome bc1 complex respiratory unit (M00151)
- F-type ATPase, prokaryotes and chloroplasts (M00157)
